Folate biosynthesis in Lactiplantibacillus plantarum
Subsystem of Lactobacillus plantarum strain Nizo2029 (Tjmoutinho/Lactobacillus), a genome-scale metabolic model of Lactiplantibacillus plantarum. It holds 10 reactions and 9 genes.
The model file names no subsystems; reactions are grouped by the subsystem or pathway that their identifiers have in BiGG, VMH, KEGG or MetaCyc, so a group may be only a fragment of its pathway.

- Dihydroneopterin <-> Glycolaldehyde + 6-hydroxymethyl dihydropterin in the cytosol. 2-amino-4-hydroxy-6-(D-erythro-1,2,3-trihydroxypropyl)-7,8-dihydropteridine glycolaldehyde-lyase (EC 4.1.2.25), encoded by 1590_._231_._peg_._2689.
- ATP + 6-hydroxymethyl dihydropterin <-> AMP + H+ + 2-Amino-4-hydroxy-6-hydroxymethyl-7-8-dihydropteridinediphosphate in the cytosol. ATP:2-amino-4-hydroxy-6-hydroxymethyl-7,8-dihydropteridine 6'-pyrophosphotransferase (EC 2.7.6.3), encoded by 1590_._231_._peg_._2688.
- ABEE + 2-Amino-4-hydroxy-6-hydroxymethyl-7-8-dihydropteridinediphosphate -> PPi + H+ + Dihydropteroate in the cytosol. 2-amino-4-hydroxy-6-hydroxymethyl-7,8-dihydropteridine-diphosphate:4-aminobenzoate 2-amino-4-hydroxydihydropteridine-6-methenyltransferase (EC 2.5.1.15), encoded by 1590_._231_._peg_._2684 or (1590_._231_._peg_._806 or 1590_._231_._peg_._807).
- ABEE + 6-hydroxymethyl dihydropterin <-> H2O + Dihydropteroate in the cytosol. 2-amino-4-hydroxy-6-hydroxymethyl-7,8-dihydropteridine:4-aminobenzoate 2-amino-4-hydroxydihydropteridine-6-methenyltransferase (EC 2.5.1.15), encoded by 1590_._231_._peg_._2684 or (1590_._231_._peg_._806 or 1590_._231_._peg_._807).
- ATP + L-Glutamate + Dihydropteroate -> ADP + Phosphate + H+ + Dihydrofolate in the cytosol. 7,8-dihydropteroate:L-glutamate ligase (ADP-forming) (EC 6.3.2.12, 6.3.2.17), encoded by (1590_._231_._peg_._1093 or 1590_._231_._peg_._2686) and (1590_._231_._peg_._1093 or 1590_._231_._peg_._2686).
- H2O + GTP -> Formamidopyrimidine nucleoside triphosphate in the cytosol. GTP 8,9-hydrolase (EC 3.5.4.16), encoded by 1590_._231_._peg_._2687 or 1590_._231_._peg_._2008.
- H2O + Formamidopyrimidine nucleoside triphosphate <-> Formate + H+ + 2,5-Diaminopyrimidine nucleoside triphosphate in the cytosol. formamidopyrimidine nucleoside triphosphate amidohydrolase (EC 3.5.4.16), encoded by 1590_._231_._peg_._2687 or 1590_._231_._peg_._2008.
- 2,5-Diaminopyrimidine nucleoside triphosphate <-> 2,5-Diamino-6-(5'-triphosphoryl-3',4'-trihydroxy-2'-oxopentyl)- amino-4-oxopyrimidine in the cytosol. 2,5-Diaminopyrimidine nucleoside triphosphate mutase (EC 3.5.4.16), encoded by 1590_._231_._peg_._2687 or 1590_._231_._peg_._2008.
- 2,5-Diamino-6-(5'-triphosphoryl-3',4'-trihydroxy-2'-oxopentyl)- amino-4-oxopyrimidine -> H2O + 7,8-Dihydroneopterin 3'-triphosphate in the cytosol. 2-Amino-4-hydroxy-6-(erythro-1,2,3-trihydroxypropyl) dihydropteridine triphosphate hydrolase (EC 3.5.4.16), encoded by 1590_._231_._peg_._2687 or 1590_._231_._peg_._2008.
- ATP + L-Glutamate + Tetrahydrofolate -> ADP + Phosphate + H+ + THF-L-glutamate in the cytosol. Tetrahydrofolate:L-glutamate gamma-ligase (ADP-forming) (EC 6.3.2.17), encoded by (1590_._231_._peg_._1093 or 1590_._231_._peg_._2686) and (1590_._231_._peg_._1093 or 1590_._231_._peg_._2686).